A KEGG organism pathway
Organism: Bacillus sp. BD59S (Prokaryotes > Bacteria > Bacilli > Bacillus)
Projected from a reference pathway through KEGG orthologs, so not all of it need apply to this organism.
Only part of this genome's gene assignments is listed here.

## Reactions
* D-Fructose 6-phosphate => D-Glucosamine 6-phosphate. L-Glutamine + D-Fructose 6-phosphate <=> L-Glutamate + D-Glucosamine 6-phosphate (R00768, EC 2.6.1.16). Catalysed by glutamine---fructose-6-phosphate transaminase (isomerizing): glmS (EKQ63_02680).
* D-Glucose 1-phosphate <=> UDP-glucose. UTP + D-Glucose 1-phosphate <=> Diphosphate + UDP-glucose (R00289, EC 2.7.7.9). Catalysed by UTP--glucose-1-phosphate uridylyltransferase: galU (EKQ63_26135), galU (EKQ63_27825).
* UDP-glucose <=> UDP-alpha-D-galactose (R00291, EC 5.1.3.2). Catalysed by UDP-glucose 4-epimerase: galE (EKQ63_27750).
* N-Acetyl-D-glucosamine 6-phosphate => D-Glucosamine 6-phosphate. N-Acetyl-D-glucosamine 6-phosphate + H2O <=> D-Glucosamine 6-phosphate + Acetate (R02059, EC 3.5.1.25). Catalysed by N-acetylglucosamine-6-phosphate deacetylase: nagA (EKQ63_21530).
* N-Acetylmuramic acid 6-phosphate <=> N-Acetyl-D-glucosamine 6-phosphate. (R)-Lactate + N-Acetyl-D-glucosamine 6-phosphate <=> N-Acetylmuramic acid 6-phosphate + H2O (R08555, EC 4.2.1.126). Catalysed by N-acetylmuramic acid 6-phosphate etherase: murQ (EKQ63_05815).
* D-Glucose 1-phosphate <=> ADP-glucose. ATP + D-Glucose 1-phosphate <=> Diphosphate + ADP-glucose (R00948, EC 2.7.7.27). Catalysed by glucose-1-phosphate adenylyltransferase: EKQ63_25865.
* D-Glucose 1-phosphate <=> CDP-glucose. CTP + D-Glucose 1-phosphate <=> Diphosphate + CDP-glucose (R00956, EC 2.7.7.33). Catalysed by glucose-1-phosphate cytidylyltransferase: rfbF (EKQ63_17590).
* D-Glucose 1-phosphate => dTDP-glucose. dTTP + D-Glucose 1-phosphate <=> Diphosphate + dTDP-glucose (R02328, EC 2.7.7.24). Catalysed by glucose-1-phosphate thymidylyltransferase: EKQ63_07765.

The pathway described above: Amino sugar and nucleotide sugar metabolism - Bacillus sp. BD59S
KEGG pathway babd00520
Class: Metabolism > Glycan biosynthesis and metabolism

## Modules complete in this genome
* UDP-Glc biosynthesis, Glc => UDP-Glc (M00549)
* UDP-GlcNAc biosynthesis, prokaryotes, Fru-6P => UDP-GlcNAc (M00909)
* UDP-MurNAc biosynthesis, Fru-6P => UDP-MurNAc (M00995)
